Lactobacillus acidophilus DSM 20079 = JCM 1132 = NBRC 13951 (Tjmoutinho/Lactobacillus): Propanoate metabolism
Organism: Lactobacillus acidophilus DSM 20079 = JCM 1132 = NBRC 13951 = CIP 76.13
6 reactions and 10 genes.
The model file names no subsystems; reactions are grouped by the subsystem or pathway that their identifiers have in BiGG, VMH, KEGG or MetaCyc, so a group may be only a fragment of its pathway.

- Pyruvate + D-methylmalonyl-CoA ⇌ Oxaloacetate + Propionyl-CoA in the cytosol. (S)-2-Methyl-3-oxopropanoyl-CoA:pyruvate carboxyltransferase (EC 2.1.3.1), encoded by 1423717_._3_._peg_._1305.
- Pyruvate + Malonyl-CoA ⇌ Acetyl-CoA + Oxaloacetate in the cytosol. Malonyl-CoA:pyruvate carboxytransferase (EC 2.1.3.1), encoded by 1423717_._3_._peg_._1305.
- Phosphate + Propionyl-CoA ⇌ CoA + Propionyl phosphate in the cytosol. propanoyl-CoA:phosphate propanoyltransferase (EC 2.3.1.-, 2.3.1.222, 2.3.1.8), encoded by 1423717_._3_._peg_._86.
- ATP + Propionate ⇌ ADP + Propionyl phosphate in the cytosol. ATP:propanoate phosphotransferase (EC 2.7.2.1, 2.7.2.15), encoded by 1423717_._3_._peg_._119 or 1423717_._3_._peg_._1392 or 1423717_._3_._peg_._1849 or 1423717_._3_._peg_._1932.
- NADP + CoA + 3-Oxopropanoate ⇌ NADPH + H+ + Malonyl-CoA in the cytosol. 3-oxopropanoate:NADP+ oxidoreductase (CoA-malonylating) (EC 1.2.1.-, 1.2.1.18, 1.2.1.75), encoded by 1423717_._3_._peg_._235.
- NAD + 2-Hydroxybutyrate ⇌ NADH + H+ + 2-Oxobutyrate in the cytosol. 2-Hydroxybutyrate:NAD+ oxidoreductase (EC 1.1.1.27), encoded by 1423717_._3_._peg_._1131 or 1423717_._3_._peg_._1826 or 1423717_._3_._peg_._287.